A KEGG organism pathway
Organism: Staphylococcus aureus subsp. aureus COL (MRSA) (Prokaryotes > Bacteria > Bacilli > Staphylococcus)
The steps and any description are KEGG's general ones. This genome's genes are matched to them by orthology.

## Reactions
  D-Glucose 1-phosphate => UDP-glucose. UTP + D-Glucose 1-phosphate <=> Diphosphate + UDP-glucose (R00289, EC 2.7.7.9). Catalysed by UTP--glucose-1-phosphate uridylyltransferase: galU (SACOL2508).
  D-Glucose 1-phosphate <=> D-Glucose 6-phosphate (R08639, EC 5.4.2.2). Catalysed by phosphoglucomutase: SACOL2501.
  D-Glucose => D-Glucose 6-phosphate. ATP + D-Glucose <=> ADP + D-Glucose 6-phosphate (R00299, EC 2.7.1.2). Catalysed by glucokinase: glk (SACOL1604).
  D-Glucose 6-phosphate <=> D-Fructose 6-phosphate (R00771, EC 5.3.1.9). Catalysed by glucose-6-phosphate isomerase: pgi (SACOL0966).
  alpha,alpha'-Trehalose 6-phosphate => D-Glucose + D-Glucose 6-phosphate. H2O + alpha,alpha'-Trehalose 6-phosphate <=> D-Glucose + D-Glucose 6-phosphate (R00837, EC 3.2.1.93). Catalysed by trehalose-6-phosphate hydrolase: treC (SACOL0517).
  alpha,alpha-Trehalose => alpha,alpha'-Trehalose 6-phosphate. alpha,alpha-Trehalose + Protein N(pi)-phospho-L-histidine <=> alpha,alpha'-Trehalose 6-phosphate + Protein histidine (R02780, EC 2.7.1.201). Catalysed by sugar PTS system EIIA component: SACOL1457; trehalose PTS system EIIBC or EIIBCA component: SACOL0516.
  6-Phospho-beta-D-glucosyl-(1,4)-D-glucose => D-Glucose 6-phosphate + D-Glucose. 6-Phospho-beta-D-glucosyl-(1,4)-D-glucose + H2O <=> D-Glucose + D-Glucose 6-phosphate (R00839, EC 3.2.1.86). Catalysed by 6-phospho-beta-glucosidase: bglA (SACOL0251).
  Maltose => D-Glucose. Maltose + H2O <=> 2 D-Glucose (R00028, EC 3.2.1.20). Catalysed by alpha-glucosidase: malA (SACOL1551).
  Maltose => Maltose 6'-phosphate. Protein N(pi)-phospho-L-histidine + Maltose <=> Protein histidine + Maltose 6'-phosphate (R04111, EC 2.7.1.208). Catalysed by alpha-glucoside PTS system EIICB component: SACOL2316; sugar PTS system EIIA component: SACOL1457; maltose/glucose PTS system EIICB component: SACOL0224.
  Sucrose => D-Glucose + D-Fructose. Sucrose + H2O <=> D-Fructose + D-Glucose (R00801, EC 3.2.1.20, 3.2.1.26). Catalysed by alpha-glucosidase: malA; beta-fructofuranosidase: cscA (SACOL2029).
  D-Fructose => D-Fructose 6-phosphate. ATP + D-Fructose <=> ADP + D-Fructose 6-phosphate (R00760, EC 2.7.1.4). Catalysed by fructokinase: SACOL2028.
  Sucrose => Sucrose 6-phosphate. Sucrose + Protein N(pi)-phospho-L-histidine <=> Sucrose 6-phosphate + Protein histidine (R00811, EC 2.7.1.211). Catalysed by sucrose PTS system EIIBCA or EIIBC component: SACOL2376, SACOL0178.
  Sucrose 6-phosphate => D-Fructose + D-Glucose 6-phosphate. Sucrose 6-phosphate + H2O <=> D-Fructose + D-Glucose 6-phosphate (R03921, EC 3.2.1.26). Catalysed by beta-fructofuranosidase: cscA.

## Compounds on the reference map, across all species
UDP-glucose; D-Glucose; Sucrose; D-Glucose 6-phosphate; D-Fructose; D-Glucose 1-phosphate; UDP-glucuronate; D-Xylose; Cellobiose; UDP-D-xylose; D-Glucuronate; Maltose; beta-D-Glucose; Isomaltose; alpha-D-Glucose; D-Galacturonate; Starch; GDP-glucose; Pectate; ADP-glucose; CDP-glucose; UDP-D-galacturonate; beta-D-Glucose 1-phosphate; alpha-D-Glucose 6-phosphate; alpha,alpha'-Trehalose 6-phosphate; Pectin; Amylose; Dextrin; Cellulose; 1,3-beta-D-Glucan; Cyclomaltodextrin; alpha,alpha-Trehalose; beta-D-Glucose 6-phosphate; alpha-D-Glucose 1,6-bisphosphate; D-Glucoside; Maltodextrin; Cellotetraose; beta-D-Fructose; 1,4-beta-D-Xylan; Sucrose 6'-phosphate; Maltose 6'-phosphate; beta-D-Glucuronoside; beta-D-Fructose 6-phosphate; 3-Ketosucrose; Levan; Celloheptaose; Cellohexaose; Cellopentaose; Cellotriose; Sucrose 6-phosphate; alpha-Maltose 1-phosphate

This pathway is Starch and sucrose metabolism - Staphylococcus aureus subsp. aureus COL (MRSA).
KEGG pathway sac00500
Class: Metabolism > Carbohydrate metabolism
